Pyruvate metabolism in an organism or community that the file does not name
Subsystem of ST31246_grampos_2022gapclosed (jeremymchacon/comets_protocols), a genome-scale metabolic model of an organism or community that the file does not name. It holds 14 reactions and 14 genes.
The model file names no subsystems; reactions are grouped by the subsystem or pathway that their identifiers have in BiGG, VMH, KEGG or MetaCyc, so a group may be only a fragment of its pathway.

- Acetate + ATP <=> Acetyl phosphate + ADP in the cytosol. Acetate kinase (EC 2.7.2.15), encoded by ST2698410523.
- Acetyl-CoA + Phosphate <=> Acetyl phosphate + CoA in the cytosol. Phosphotransacetylase (EC 2.3.1.8), encoded by ST2698410522.
- Acetate + ATP + CoA => Acetyl-CoA + AMP + Diphosphate in the cytosol. Acetyl-CoA synthetase (EC 6.2.1.1), encoded by G_ST2698409323 or ST2698411806 or ST2698415204.
- Acetol + H+ + NADPH => (S)-Propane-1,2-diol + NADP+ in the cytosol. Aldose reductase (acetol), no gene assigned.
- L-Lactate <=> D-Lactate in the cytosol. Lactate racemase (EC 5.1.2.1), no gene assigned.
- D-Lactate + NAD+ <=> H+ + NADH + Pyruvate in the cytosol. D-lactate dehydrogenase (EC 1.1.1.28), no gene assigned.
- H+ + H2O + 1.5 O2 + Phosphate + Pyruvate => Acetyl phosphate + CO2 + 2 Hydrogen peroxide in the cytosol. Pyruvate Oxidase (2), encoded by ST2698409533.
- H+ + Pyruvate => Acetaldehyde + CO2 in the cytosol. Pyruvate decarboxylase (EC 4.1.1.1), encoded by ST2698412807.
- Acetaldehyde + H+ + NADH => Ethanol + NAD+ in the cytosol. Alcohol dehydrogenase  reverse rxn  acetaldehyde   ethanol (EC 1.1.1.71), encoded by ST2698408595.
- Ethanol + NAD+ <=> Acetaldehyde + H+ + NADH in the cytosol. Alcohol dehydrogenase (ethanol) (EC 1.1.1.71), encoded by G_ST2698408595 or ST2698409356 or ST2698412807 or ST2698414140.
- Reduced glutathione + D-Lactaldehyde + NAD+ <=> H+ + (R)-S-Lactoylglutathione + NADH in the cytosol. D-Lactaldehyde NAD+ oxidoreductase (glutathione-formylating), encoded by ST2698412807.
- L-Lactate + 2 Ferricytochrome c => Pyruvate + 2 Ferrocytochrome c C42H53FeN8O6S2 in the cytosol. L LACD, encoded by ST2698408726.
- ATP [cytosol] + H2O [cytosol] + Sodium [cytosol] => ADP [cytosol] + H+ [cytosol] + Phosphate [cytosol] + Sodium [extracellular space]. Sodium transport out via ABC system (EC 3.6.3.15, 3.6.3.7), encoded by ST2698412780.
- H+ + Oxaloacetate => CO2 + Pyruvate in the cytosol. Oxaloacetate decarboxylase (EC 4.1.1.3), encoded by ST2698414146.

Genes: ST2698410523, G_ST2698409323, ST2698411806, ST2698415204, ST2698408595, G_ST2698408595, ST2698409356, ST2698412807, ST2698414140, ST2698408726, ST2698412780, ST2698414146, ST2698409533, ST2698410522